One subsystem of Lactobacillus salivarius strain KLF004 (Tjmoutinho/Lactobacillus), a genome-scale metabolic model of Ligilactobacillus salivarius: 4 reactions and 4 genes.
The model file names no subsystems; reactions are grouped by the subsystem or pathway that their identifiers have in BiGG, VMH, KEGG or MetaCyc, so a group may be only a fragment of its pathway.

1. 2-phenylacetamide amidohydrolase, EC 3.5.1.4
   H2O + H+ + 2-Phenylacetamide <-> NH3 + PACT  (cytosol)
   Genes: 1624__SBML_DOTZSBML_DOT__peg_._593

2. acetaldehyde:NAD+ oxidoreductase (CoA-acetylating), EC 1.2.1.10
   NAD + CoA + Acetaldehyde <-> NADH + Acetyl-CoA + H+  (cytosol)
   Genes: 1624__SBML_DOTZSBML_DOT__peg_._577

3. (S)-3-hydroxyacyl-CoA:NAD+ oxidoreductase, EC 1.1.1.157, 1.1.1.35
   NAD + 4 H+ + (3S)-3-Hydroxyadipyl-CoA <-> NADH + 3-Oxoadipyl-CoA  (cytosol)
   Genes: 1624__SBML_DOTZSBML_DOT__peg_._53 or 1624__SBML_DOTZSBML_DOT__peg_._53

4. L-Phenylalanine:2-oxoglutarate aminotransferase, EC 2.6.1.1, 2.6.1.5, 2.6.1.57
   2-Oxoglutarate + L-Phenylalanine <-> L-Glutamate + Phenylpyruvate  (cytosol)
   Genes: 1624__SBML_DOTZSBML_DOT__peg_._991

Genes: 1624__SBML_DOTZSBML_DOT__peg_._593, 1624__SBML_DOTZSBML_DOT__peg_._577, 1624__SBML_DOTZSBML_DOT__peg_._53, 1624__SBML_DOTZSBML_DOT__peg_._991

Subsystem: Phenylalanine metabolism